Cardiolipin Biosynthesis CL(18:2(9Z,12Z)/18:0/22:5(7Z,10Z,13Z,16Z,19Z)/18:0) (SMP0079526, PW080542)

Organism: Bos taurus
Category: Metabolic
Propagated by homology from PW030205

Summary
Cardiolipin (CL) is an important component of the inner mitochondrial membrane where it constitutes about 20% of the total lipid composition. It is essential for the optimal function of numerous enzymes that are involved in mitochondrial energy metabolism. (Wikipedia) Cardiolipin biosynthesis occurs mainly in the mitochondria, but there also exists an alternative synthesis route for CDP-diacylglycerol that takes place in the endoplasmic reticulum. This second route may supplement this pathway. All membrane-localized enzymes are coloured dark green in the image. First, dihydroxyacetone phosphate (or glycerone phosphate) from glycolysis is used by the cytosolic enzyme glycerol-3-phosphate dehydrogenase [NAD(+)] to synthesize sn-glycerol 3-phosphate. Second, the mitochondrial outer membrane enzyme glycerol-3-phosphate acyltransferase esterifies an acyl-group to the sn-1 position of sn-glycerol 3-phosphate to form 1-acyl-sn-glycerol 3-phosphate (lysophosphatidic acid or LPA). Third, the enzyme 1-acyl-sn-glycerol-3-phosphate acyltransferase converts LPA into phosphatidic acid (PA or 1,2-diacyl-sn-glycerol 3-phosphate) by esterifying an acyl-group to the sn-2 position of the glycerol backbone. PA is then transferred to the inner mitochondrial membrane to continue cardiolipin synthesis. Fourth, magnesium-dependent phosphatidate cytidylyltransferase catalyzes the conversion of PA into CDP-diacylglycerol. Fifth, CDP-diacylglycerol--glycerol-3-phosphate 3-phosphatidyltransferase synthesizes phosphatidylglycerophosphate (PGP). Sixth, phosphatidylglycerophosphatase and protein-tyrosine phosphatase dephosphorylates PGP to form phosphatidylglycerol (PG). Last, cardiolipin synthase catalyzes the synthesis of cardiolipin by transferring a phosphatidyl group from a second CDP-diacylglycerol to PG. It requires a divalent metal cation cofactor.

Proteins
Glycerol-3-phosphate dehydrogenase [NAD(+)], cytoplasmic (GPD1, Q5EA88); Phosphatidate cytidylyltransferase 2 (CDS2, A0JNC1); Dihydroxyacetone phosphate acyltransferase (GNPAT, A4IF87); CDP-diacylglycerol--glycerol-3-phosphate 3-phosphatidyltransferase, mitochondrial (PGS1, Q2KJ28); CRLS1 protein (CRLS1, A5PJS7); Protein tyrosine phosphatase, mitochondrial 1 (PTPMT1, Q2NKZ7); 1-acyl-sn-glycerol-3-phosphate acyltransferase delta (AGPAT4, Q5E9R2)

Metabolites
CDP-DG(18:2(9Z,12Z)/18:0); CDP-DG(22:5(7Z,10Z,13Z,16Z,19Z)/18:0); CL(18:2(9Z,12Z)/18:0/22:5(7Z,10Z,13Z,16Z,19Z)/18:0); Coenzyme A; Cytidine monophosphate; Cytidine triphosphate; Dihydroxyacetone phosphate; Glycerol 3-phosphate; Hydrogen Ion; LPA(18:2(9Z,12Z)/0:0); Linoleoyl-CoA; NAD; NADH; PA(18:2(9Z,12Z)/18:0); PG(18:2(9Z,12Z)/18:0); PGP(18:2(9Z,12Z)/18:0); Phosphate; Pyrophosphate; Stearoyl-CoA; Water

Steps
1. NADH + Dihydroxyacetone phosphate + Hydrogen Ion => NAD + Glycerol 3-phosphate; catalyst: Glycerol-3-phosphate dehydrogenase [NAD(+)], cytoplasmic (GPD1)
2. Linoleoyl-CoA + Glycerol 3-phosphate => Coenzyme A + LPA(18:2(9Z,12Z)/0:0); catalyst: Dihydroxyacetone phosphate acyltransferase (GNPAT)
3. Stearoyl-CoA + LPA(18:2(9Z,12Z)/0:0) => Coenzyme A + PA(18:2(9Z,12Z)/18:0); catalyst: 1-acyl-sn-glycerol-3-phosphate acyltransferase delta (AGPAT4)
4. Transport: PA(18:2(9Z,12Z)/18:0) [Mitochondrial Outer Membrane] => PA(18:2(9Z,12Z)/18:0) [Mitochondrial Inner Membrane]
5. Cytidine triphosphate + PA(18:2(9Z,12Z)/18:0) => CDP-DG(18:2(9Z,12Z)/18:0) + Pyrophosphate; catalyst: Phosphatidate cytidylyltransferase 2 (CDS2); EC 2.7.7.41
6. CDP-DG(18:2(9Z,12Z)/18:0) + Glycerol 3-phosphate => Cytidine monophosphate + PGP(18:2(9Z,12Z)/18:0); catalyst: CDP-diacylglycerol--glycerol-3-phosphate 3-phosphatidyltransferase, mitochondrial (PGS1); EC 2.7.8.5
7. Water + PGP(18:2(9Z,12Z)/18:0) => PG(18:2(9Z,12Z)/18:0) + Phosphate; catalyst: Protein tyrosine phosphatase, mitochondrial 1 (PTPMT1)
8. CDP-DG(22:5(7Z,10Z,13Z,16Z,19Z)/18:0) + PG(18:2(9Z,12Z)/18:0) => Cytidine monophosphate + CL(18:2(9Z,12Z)/18:0/22:5(7Z,10Z,13Z,16Z,19Z)/18:0); catalyst: CRLS1 protein (CRLS1)

Linked pathways
Glycolysis via Dihydroxyacetone phosphate

References
PMID 22409430